A KEGG organism pathway
Organism: Geobacter sp. M18 (Prokaryotes > Bacteria > Thermodesulfobacteriota > Geobacter)
Projected from a reference pathway through KEGG orthologs, so not all of it need apply to this organism.

Reactions
  1-Acyl-sn-glycerol 3-phosphate => Phosphatidate. Phosphatidate + CoA <=> 1-Acyl-sn-glycerol 3-phosphate + Acyl-CoA (R02241, EC 2.3.1.51). Catalysed by 1-acyl-sn-glycerol-3-phosphate acyltransferase: GM18_2312, GM18_4064, GM18_4441.
  Glycerol => sn-Glycerol 3-phosphate. ATP + Glycerol <=> ADP + sn-Glycerol 3-phosphate (R00847, EC 2.7.1.30). Catalysed by glycerol kinase: GM18_3457.
  Acyl phosphate + sn-Glycerol 3-phosphate => 1-Acyl-sn-glycerol 3-phosphate. Acyl phosphate + sn-Glycerol 3-phosphate <=> 1-Acyl-sn-glycerol 3-phosphate + Orthophosphate (R12241, EC 2.3.1.275). Catalysed by acyl phosphate:glycerol-3-phosphate acyltransferase: GM18_1309, GM18_3782.
  1,2-Diacyl-sn-glycerol => Phosphatidate. ATP + 1,2-Diacyl-sn-glycerol <=> ADP + Phosphatidate (R02240, EC 2.7.1.107). Catalysed by diacylglycerol kinase (ATP): GM18_3496.
  D-Glycerate => 2-Phospho-D-glycerate. D-Glycerate + ATP <=> 2-Phospho-D-glycerate + ADP (R08572, EC 2.7.1.165). Catalysed by glycerate 2-kinase: GM18_4073.
  Glycerol <=> D-Glyceraldehyde. Glycerol + NADP+ <=> D-Glyceraldehyde + NADPH + H+ (R01041, EC 1.1.1.2). Catalysed by alcohol dehydrogenase (NADP+): GM18_1822.
  Acyl-[acyl-carrier protein] => Acyl phosphate. Acyl-[acyl-carrier protein] + Orthophosphate <=> Acyl phosphate + Acyl-carrier protein (R12240, EC 2.3.1.274). Catalysed by phosphate acyltransferase: GM18_3080.

This pathway is Glycerolipid metabolism - Geobacter sp. M18.
KEGG pathway geb00561
Class: Metabolism > Lipid metabolism
